A KEGG organism pathway
Organism: Planococcus sp. MB-3u-03 (Prokaryotes > Bacteria > Bacilli > Planococcus)
Projected from a reference pathway through KEGG orthologs, so not all of it need apply to this organism.

Reaction sequence 1:
(1) Pyruvate => (S)-2-Acetolactate. (S)-2-Acetolactate + CO2 <=> 2 Pyruvate (R00226, EC 2.2.1.6). Catalysed by acetolactate synthase I/II/III large subunit: ilvB (CW734_01805); acetolactate synthase I/III small subunit: CW734_01810.
(2) (S)-2-Acetolactate <=> 3-Hydroxy-3-methyl-2-oxobutanoic acid (R05071, EC 1.1.1.86). Catalysed by ketol-acid reductoisomerase: CW734_01815.
(3) 3-Hydroxy-3-methyl-2-oxobutanoic acid <=> (R)-2,3-Dihydroxy-3-methylbutanoate. (R)-2,3-Dihydroxy-3-methylbutanoate + NADP+ <=> 3-Hydroxy-3-methyl-2-oxobutanoic acid + NADPH + H+ (R04440, EC 1.1.1.86). Catalysed by ketol-acid reductoisomerase: CW734_01815.
- Alternative to steps 2-3: (S)-2-Acetolactate => (R)-2,3-Dihydroxy-3-methylbutanoate. (R)-2,3-Dihydroxy-3-methylbutanoate + NADP+ <=> (S)-2-Acetolactate + NADPH + H+ (R04439, EC 1.1.1.86). Catalysed by ketol-acid reductoisomerase: CW734_01815.
(4) (R)-2,3-Dihydroxy-3-methylbutanoate => 3-Methyl-2-oxobutanoic acid. (R)-2,3-Dihydroxy-3-methylbutanoate <=> 3-Methyl-2-oxobutanoic acid + H2O (R04441, EC 4.2.1.9). Catalysed by dihydroxy-acid dehydratase: ilvD (CW734_05935).
(5) 3-Methyl-2-oxobutanoic acid => L-Valine. L-Valine + 2-Oxoglutarate <=> 3-Methyl-2-oxobutanoic acid + L-Glutamate (R01214, EC 2.6.1.42). Catalysed by branched-chain amino acid aminotransferase: CW734_17610, CW734_01800.
(6) New starting compound: 2-Oxobutanoate => (S)-2-Aceto-2-hydroxybutanoate. Pyruvate + 2-Oxobutanoate <=> (S)-2-Aceto-2-hydroxybutanoate + CO2 (R08648, EC 2.2.1.6). Catalysed by acetolactate synthase I/II/III large subunit: ilvB; acetolactate synthase I/III small subunit: CW734_01810.
(7) (S)-2-Aceto-2-hydroxybutanoate <=> (R)-3-Hydroxy-3-methyl-2-oxopentanoate (R05069, EC 1.1.1.86). Catalysed by ketol-acid reductoisomerase: CW734_01815.
(8) (R)-3-Hydroxy-3-methyl-2-oxopentanoate <=> (R)-2,3-Dihydroxy-3-methylpentanoate. (R)-2,3-Dihydroxy-3-methylpentanoate + NADP+ <=> (R)-3-Hydroxy-3-methyl-2-oxopentanoate + NADPH + H+ (R05068, EC 1.1.1.86). Catalysed by ketol-acid reductoisomerase: CW734_01815.
(9) (R)-2,3-Dihydroxy-3-methylpentanoate => (S)-3-Methyl-2-oxopentanoic acid. (R)-2,3-Dihydroxy-3-methylpentanoate <=> (S)-3-Methyl-2-oxopentanoic acid + H2O (R05070, EC 4.2.1.9). Catalysed by dihydroxy-acid dehydratase: ilvD.
(10) (S)-3-Methyl-2-oxopentanoic acid => L-Isoleucine. L-Isoleucine + 2-Oxoglutarate <=> (S)-3-Methyl-2-oxopentanoic acid + L-Glutamate (R02199, EC 2.6.1.42). Catalysed by branched-chain amino acid aminotransferase: CW734_17610, CW734_01800.

Reaction sequence 2:
(1) 3-Methyl-2-oxobutanoic acid + Acetyl-CoA => alpha-Isopropylmalate. alpha-Isopropylmalate + CoA <=> Acetyl-CoA + 3-Methyl-2-oxobutanoic acid + H2O (R01213, EC 2.3.3.13). Catalysed by 2-isopropylmalate synthase: CW734_01820.
(2) alpha-Isopropylmalate <=> (2R,3S)-3-Isopropylmalate. alpha-Isopropylmalate <=> 2-Isopropylmaleate + H2O (R03968, EC 4.2.1.33). Catalysed by 3-isopropylmalate/(R)-2-methylmalate dehydratase large subunit: leuC (CW734_17310), leuC (CW734_01830); 3-isopropylmalate/(R)-2-methylmalate dehydratase small subunit: leuD (CW734_17305), leuD (CW734_01835). Then: (2R,3S)-3-Isopropylmalate <=> 2-Isopropylmaleate + H2O (R04001, EC 4.2.1.33). Catalysed by 3-isopropylmalate/(R)-2-methylmalate dehydratase large subunit: leuC; 3-isopropylmalate/(R)-2-methylmalate dehydratase small subunit: leuD.
(3) (2R,3S)-3-Isopropylmalate => 4-Methyl-2-oxopentanoate. (2R,3S)-3-Isopropylmalate + NAD+ <=> (2S)-2-Isopropyl-3-oxosuccinate + NADH + H+ (R04426, EC 1.1.1.85). Catalysed by 3-isopropylmalate dehydrogenase: leuB (CW734_01825). Then: 4-Methyl-2-oxopentanoate + CO2 <=> (2S)-2-Isopropyl-3-oxosuccinate (R01652). Non-enzymatic.

Reaction sequence 3 (genes listed for only part of it):
(1) Pyruvate => (R)-2-Methylmalate. Reaction R07399. No gene is listed for this step.
(2) (R)-2-Methylmalate => 2-Methylmaleate. (R)-2-Methylmalate <=> 2-Methylmaleate + H2O (R03896, EC 4.2.1.35). Catalysed by 3-isopropylmalate/(R)-2-methylmalate dehydratase large subunit: leuC; 3-isopropylmalate/(R)-2-methylmalate dehydratase small subunit: leuD.
(3) 2-Methylmaleate => D-erythro-3-Methylmalate. 2-Methylmaleate + H2O <=> D-erythro-3-Methylmalate (R03898, EC 4.2.1.35). Catalysed by 3-isopropylmalate/(R)-2-methylmalate dehydratase large subunit: leuC; 3-isopropylmalate/(R)-2-methylmalate dehydratase small subunit: leuD.
(4) D-erythro-3-Methylmalate => 2-Oxobutanoate. 2-Oxobutanoate + CO2 + NADH + H+ <=> D-erythro-3-Methylmalate + NAD+ (R00994, EC 1.1.1.85). Catalysed by 3-isopropylmalate dehydrogenase: leuB.

Further reactions:
- L-Threonine => 2-Oxobutanoate. L-Threonine <=> 2-Oxobutanoate + Ammonia (R00996, EC 4.3.1.19). Catalysed by threonine dehydratase: CW734_05600.
- L-Leucine <=> 4-Methyl-2-oxopentanoate. L-Leucine + 2-Oxoglutarate <=> 4-Methyl-2-oxopentanoate + L-Glutamate (R01090, EC 2.6.1.42). Catalysed by branched-chain amino acid aminotransferase: CW734_17610, CW734_01800.

Compounds on the reference map, across all species:
Pyruvate; Acetyl-CoA; 2-Oxobutanoate; L-Leucine; 3-Methyl-2-oxobutanoic acid; L-Valine; L-Threonine; 4-Methyl-2-oxopentanoate; L-Isoleucine; (S)-3-Methyl-2-oxopentanoic acid; 2-Methylmaleate; alpha-Isopropylmalate; (R)-2-Methylmalate; 2-Isopropylmaleate; 3-Hydroxy-3-methyl-2-oxobutanoic acid; (2S)-2-Isopropyl-3-oxosuccinate; (R)-2,3-Dihydroxy-3-methylbutanoate; (2R,3S)-3-Isopropylmalate; (S)-2-Aceto-2-hydroxybutanoate; (R)-2,3-Dihydroxy-3-methylpentanoate; (S)-2-Acetolactate; D-erythro-3-Methylmalate; (R)-3-Hydroxy-3-methyl-2-oxopentanoate

The pathway described above: Valine, leucine and isoleucine biosynthesis - Planococcus sp. MB-3u-03
KEGG pathway plx00290
Class: Metabolism > Amino acid metabolism

Modules complete in this genome:
- Valine/isoleucine biosynthesis, pyruvate => valine / 2-oxobutanoate => isoleucine (M00019)
- Isoleucine biosynthesis, threonine => 2-oxobutanoate => isoleucine (M00570)
- Leucine biosynthesis, 2-oxoisovalerate => 2-oxoisocaproate (M00432)

Related pathways:
- Glycine, serine and threonine metabolism; Valine, leucine and isoleucine degradation; Pyruvate metabolism
